blankName (saracardoso/Metabolic_Models): Androgen metabolism
Organism: Homo sapiens
29 reactions and 23 genes.

1. MAR01945, EC 1.14.99.9
   H+ + NADPH + O2 + pregnenolone => 17alpha-hydroxypregnenolone + H2O + NADP+  (endoplasmic reticulum)
   Genes: CYP17A1

2. MAR01960, EC 1.14.99.-
   17alpha-hydroxypregnenolone + NADPH + O2 <=> acetate + dehydroepiandrosterone + H2O + NADP+  (endoplasmic reticulum)
   Genes: CYP17A1 or BCO2
   Evidence: PMID 7578007, 10049998, 7578007, 10049998

3. MAR01968, EC 1.1.1.145
   dehydroepiandrosterone + NAD+ => 5-androstene-3,17-dione + H+ + NADH  (endoplasmic reticulum)
   Genes: HSD3B1 or HSD3B2
   KEGG R09957 Closed in the default model.

4. MAR01971, EC 5.3.3.1
   5-androstene-3,17-dione + H+ + NAD+ => 4-androstene-3,17-dione + NADH  (endoplasmic reticulum)
   Genes: HSD3B1 or HSD3B2
   Evidence: PMID 2243100, 9536209 Closed in the default model.

5. MAR01974, EC 1.1.1.62, 1.1.1.64
   4-androstene-3,17-dione + H+ + NADPH => NADP+ + testosterone  (endoplasmic reticulum)
   Genes: HSD17B6 or HSD17B2 or HSD17B1 or HSD17B3 or HSD17B7 or HSD17B12 or AKR1C3 or HSD17B11 or HSD17B8
   Evidence: PMID 10049998
   KEGG R01838 Closed in the default model.

6. MAR01977, EC 1.3.1.22
   H+ + NADPH + testosterone => 5-alpha-dihydrotestosterone + NADP+  (endoplasmic reticulum)
   Genes: SRD5A3 or SRD5A1 or SRD5A2
   Evidence: PMID 2339109, 1944596, 9208814, 17986282, 9536209
   KEGG R02497; MetaNetX MNXR107543

7. MAR02015, EC 1.3.1.22
   4-androstene-3,17-dione + H+ + NADPH <=> 5alpha-androstane-3,17-dione + NADP+  (endoplasmic reticulum)
   Genes: SRD5A3 or SRD5A1 or SRD5A2
   KEGG R10242; MetaNetX MNXR107195

8. MAR02017, EC 1.1.1.209, 1.1.1.213, 1.1.1.50
   5alpha-androstane-3,17-dione + H+ + NADH => androsterone + NAD+  (endoplasmic reticulum)
   Genes: AKR1C2 or AKR1C1 or AKR1C3 or AKR1C4
   KEGG R02476; MetaNetX MNXR107533 Closed in the default model.

9. MAR02019, EC 1.1.1.209, 1.1.1.213, 1.1.1.50
   5alpha-androstane-3,17-dione + H+ + NADPH => androsterone + NADP+  (endoplasmic reticulum)
   Genes: AKR1C2 or AKR1C1 or AKR1C3 or AKR1C4
   KEGG R02477; MetaNetX MNXR107534

10. MAR02020, EC 3.1.6.2
   androsterone sulfate + H2O <=> androsterone + H+ + sulfate  (cytosol)
   Genes: STS
   Evidence: PMID 2969800

11. MAR02025, EC 3.1.6.2
   5-alpha-dihydrotestosterone + H+ + sulfate => 5alpha-dihydrotestosterone-sulfate + H2O  (cytosol)
   Genes: STS
   Evidence: PMID 11886493 Closed in the default model.

12. MAR01944, EC 1.14.99.9
   H+ + NADPH + O2 + pregnenolone => 17alpha-hydroxypregnenolone + H2O + NADP+  (cytosol)
   Genes: CYP17A1
   Evidence: PMID 10406467
   MetaNetX MNXR124741

13. MAR01958, EC 4.1.2.30
   17alpha-hydroxypregnenolone + 2 H+ + 2 NADPH + O2 => acetaldehyde + dehydroepiandrosterone + 2 H2O + 2 NADP+  (cytosol)
   Genes: CYP17A1
   Evidence: PMID 10406467, 9536209
   KEGG R08516; MetaNetX MNXR124742

14. MAR01967, EC 1.1.1.145
   dehydroepiandrosterone + NAD+ => 5-androstene-3,17-dione + H+ + NADH  (cytosol)
   Genes: HSD3B1 or HSD3B2
   KEGG R09957 Closed in the default model.

15. MAR01970, EC 5.3.3.1
   5-androstene-3,17-dione + H+ + NAD+ => 4-androstene-3,17-dione + NADH  (cytosol)
   Genes: HSD3B1 or HSD3B2
   Evidence: PMID 2243100, 9536209 Closed in the default model.

16. MAR01973, EC 1.1.1.62, 1.1.1.64
   4-androstene-3,17-dione + H+ + NADPH => NADP+ + testosterone  (cytosol)
   Genes: HSD17B6 or HSD17B2 or HSD17B1 or HSD17B3 or HSD17B7 or HSD17B12 or AKR1C3 or HSD17B11 or HSD17B8
   Evidence: PMID 2197970, 8547185, 8075637, 9536209, 10049998
   KEGG R01838; MetaNetX MNXR100717, MNXR107199 Closed in the default model.

17. MAR01976, EC 1.3.1.22
   H+ + NADPH + testosterone => 5-alpha-dihydrotestosterone + NADP+  (cytosol)
   Genes: SRD5A3 or SRD5A1 or SRD5A2
   Evidence: PMID 2339109, 1944596, 9208814, 17986282, 9536209
   KEGG R02497; MetaNetX MNXR107543

18. MAR01978, EC 1.1.1.50
   5-alpha-dihydrotestosterone + H+ + NADPH <=> 5alpha-androstane-3alpha,17beta-diol + NADP+  (cytosol)
   Genes: AKR1C4
   Evidence: PMID 11134149, 10487690
   KEGG R04344; MetaNetX MNXR103791

19. MAR02014, EC 1.3.1.3, 1.3.99.6
   4-androstene-3,17-dione + H+ + NADPH <=> 5alpha-androstane-3,17-dione + NADP+  (cytosol)
   Genes: AKR1D1
   KEGG R10242; MetaNetX MNXR107196

20. MAR02016, EC 1.1.1.209, 1.1.1.213, 1.1.1.50
   5alpha-androstane-3,17-dione + H+ + NADH => androsterone + NAD+  (cytosol)
   Genes: AKR1C2 or AKR1C1 or AKR1C3 or AKR1C4
   KEGG R02476; MetaNetX MNXR107533

21. MAR02018, EC 1.1.1.209, 1.1.1.213, 1.1.1.50
   5alpha-androstane-3,17-dione + H+ + NADPH => androsterone + NADP+  (cytosol)
   Genes: AKR1C2 or AKR1C1 or AKR1C3 or AKR1C4
   KEGG R02477; MetaNetX MNXR107534 Closed in the default model.

22. MAR01969, EC 2.8.2.4
   dehydroepiandrosterone + PAPS => dehydroepiandrosterone sulfate + H+ + PAP  (cytosol)
   Genes: SULT1E1
   Evidence: PMID 7589785, 10049998
   KEGG R03405

23. MAR01959, EC 1.14.99.-
   17alpha-hydroxypregnenolone + NADPH + O2 => acetate + dehydroepiandrosterone + H2O + NADP+  (cytosol)
   Genes: CYP17A1 or BCO2
   Evidence: PMID 7578007, 10049998, 7578007, 10049998
   MetaNetX MNXR102255 Closed in the default model.

24. MAR01962, EC 2.8.2.2
   17alpha-hydroxypregnenolone + PAPS => 17alpha-hydroxypregnenolone sulfate + H+ + PAP  (cytosol)
   Genes: SULT2B1
   Evidence: PMID 1606923, 10049998

25. MAR01963, EC 3.1.6.2
   17alpha-hydroxypregnenolone sulfate + H2O => 17alpha-hydroxypregnenolone + H+ + sulfate  (cytosol)
   Genes: STS
   Evidence: PMID 1606923, 10049998

26. MAR01982, EC 1.1.1.145
   17alpha-hydroxypregnenolone + NAD+ => H+ + NADH + pregn-5-ene-3,20-dione-17-ol  (cytosol)
   Genes: HSD3B1 or HSD3B2
   Evidence: PMID 2243100, 2770297, 1944309, 12832414
   KEGG R03327; MetaNetX MNXR123730 Closed in the default model.

27. MAR01983, EC 5.3.3.1
   pregn-5-ene-3,20-dione-17-ol => 17alpha-hydroxyprogesterone  (cytosol)
   Genes: HSD3B1 or HSD3B2
   Evidence: PMID 2243100
   MetaNetX MNXR124765 Closed in the default model.

28. MAR01952, EC 2.8.2.2
   PAPS + pregnenolone => H+ + PAP + pregnenolone sulfate  (cytosol)
   Genes: SULT2B1
   KEGG R08978

29. MAR01953, EC 3.1.6.2
   H2O + pregnenolone sulfate => H+ + pregnenolone + sulfate  (cytosol)
   Genes: STS
   Evidence: PMID 10049998, 1606923
   KEGG R08942; MetaNetX MNXR104608